Methionine and cysteine metabolism in Clostridium sp.
Subsystem of Clostridium sp. 7_2_43FAA (cgj-tang/MAMBO_MCMC_run), a genome-scale metabolic model of Clostridium sp.. It holds 7 reactions and 14 genes.
The model file names no subsystems; reactions are grouped by the subsystem or pathway that their identifiers have in BiGG, VMH, KEGG or MetaCyc, so a group may be only a fragment of its pathway.

- S-Adenosyl-L-homocysteine + H2O ⇌ Adenosine + L-homocysteine in the cytosol. adenosylhomocysteinase (EC 3.3.1.1), encoded by 0000000.0.peg.357.
- 5-Methyltetrahydrofolate + L-homocysteine ⇌ H+ + L-methionine + 5,6,7,8-Tetrahydrofolate in the cytosol. 5-MethyltetrahydrofolateL-homocysteine S-methyltransferase (EC 2.1.1.13), encoded by 457396.3.peg.1511.
- L-Methionine Sulfoxide + Reduced thioredoxin ⇌ H2O + L-methionine + Oxidized thioredoxin in the cytosol. L-methionine-S-oxide reductase, reversible (EC 1.8.4.13, 1.8.4.14), encoded by 0000000.0.peg.3460.
- O-Acetyl-L-serine + Reduced thioredoxin + thiosulfate(2-) ⇌ acetate + L-cysteine + H+ + Sulfite + Oxidized thioredoxin in the cytosol. cysteine synthase (Thiosulfate) (EC 2.5.1.47), encoded by 457396.3.peg.402 or 457396.3.peg.997.
- S-Adenosyl-L-homocysteine + H2O ⇌ Adenine + S-Ribosyl-L-homocysteine in the cytosol. S-adenosylhomocysteine nucleosidase reversible (EC 3.2.2.9), encoded by (0000000.0.peg.1159 and 0000000.0.peg.1160) or (0000000.0.peg.1159 and 0000000.0.peg.1160) or 0000000.0.peg.3452.
- Acetyl-CoA + L-serine → O-Acetyl-L-serine + CoA in the cytosol. Serine acetyltransferase (EC 2.3.1.30), encoded by 457396.3.peg.1007 or 457396.3.peg.1460 or 457396.3.peg.2004 or 457396.3.peg.403.
- L-serine → Ammonium + pyruvate in the cytosol. L-serine ammonia-lyase Glycine, serine and threonine metabolism EC:4.3.1.17, encoded by 0000000.0.peg.345 and 0000000.0.peg.346.